A KEGG organism pathway
Organism: Clostridium sp. MD294 (Prokaryotes > Bacteria > Clostridia > Clostridium)
Genes are placed on KEGG's reference pathway by orthology. The organism may not use every step.
Only part of this genome's gene assignments is listed here.

Reaction sequence 1:
Step 1: L-Glutamate => L-Glutamyl 5-phosphate. ATP + L-Glutamate <=> ADP + L-Glutamyl 5-phosphate (R00239, EC 2.7.2.11). Catalysed by glutamate 5-kinase: proB (C820_000293).
Step 2: L-Glutamyl 5-phosphate => L-Glutamate 5-semialdehyde. L-Glutamate 5-semialdehyde + Orthophosphate + NADP+ <=> L-Glutamyl 5-phosphate + NADPH + H+ (R03313, EC 1.2.1.41). Catalysed by glutamate-5-semialdehyde dehydrogenase: proA (C820_000291).
Step 3: L-Glutamate 5-semialdehyde <=> (S)-1-Pyrroline-5-carboxylate. L-Glutamate 5-semialdehyde <=> (S)-1-Pyrroline-5-carboxylate + H2O (R03314). Non-enzymatic.
Step 4: (S)-1-Pyrroline-5-carboxylate <=> L-Proline. L-Proline + NADP+ <=> (S)-1-Pyrroline-5-carboxylate + NADPH + H+ (R01251, EC 1.5.1.2). Catalysed by pyrroline-5-carboxylate reductase: proC (C820_000655).

Further reactions:
  (S)-1-Pyrroline-5-carboxylate <=> L-Proline. L-Proline + NAD+ <=> (S)-1-Pyrroline-5-carboxylate + NADH + H+ (R01248, EC 1.5.1.2). Catalysed by pyrroline-5-carboxylate reductase: proC.
  Putrescine => N-Acetylputrescine. Acetyl-CoA + Putrescine <=> CoA + N-Acetylputrescine (R01154, EC 2.3.1.57). Catalysed by diamine N-acetyltransferase: bltD (C820_001852).
  Putrescine => 4-Aminobutyraldehyde. Putrescine + 2-Oxoglutarate <=> 4-Aminobutyraldehyde + L-Glutamate (R01155, EC 2.6.1.82). Catalysed by putrescine aminotransferase: patA_3 (C820_002853).
  Agmatine => N1-[(S)-3-amino-3-carboxypropyl]agmatine. N1-[(S)-3-amino-3-carboxypropyl]agmatine + NADP+ + H2O <=> Agmatine + L-Aspartate 4-semialdehyde + NADPH + H+ (R13291, EC 1.5.1.55). Catalysed by carboxyaminopropylagmatine dehydrogenase: C820_001854.
  L-1-Pyrroline-3-hydroxy-5-carboxylate => Hydroxyproline. Hydroxyproline + NAD+ <=> L-1-Pyrroline-3-hydroxy-5-carboxylate + NADH + H+ (R03291, EC 1.5.1.2). Catalysed by pyrroline-5-carboxylate reductase: proC.
  L-1-Pyrroline-3-hydroxy-5-carboxylate => Hydroxyproline. Hydroxyproline + NADP+ <=> L-1-Pyrroline-3-hydroxy-5-carboxylate + NADPH + H+ (R03293, EC 1.5.1.2). Catalysed by pyrroline-5-carboxylate reductase: proC.
  L-erythro-4-Hydroxyglutamate => (4R)-4-Hydroxy-2-oxoglutarate. L-erythro-4-Hydroxyglutamate + 2-Oxoglutarate <=> (4R)-4-Hydroxy-2-oxoglutarate + L-Glutamate (R05052, EC 2.6.1.1). Catalysed by aspartate aminotransferase: C820_000077; aspartate aminotransferase: aspC (C820_002419).

Name of this pathway: Arginine and proline metabolism - Clostridium sp. MD294
KEGG pathway clod00330
Class: Metabolism > Amino acid metabolism

Modules complete in this genome:
  Proline biosynthesis, glutamate => proline (M00015)
